Path2Models BMID000000140291: alpha-Linolenic acid metabolism
Organism: Bacillus cereus (strain ATCC 14579 / DSM 31)
7 reactions and 8 genes.
The model assigns no subsystems; reactions are grouped by the KEGG pathway of their KEGG reaction, so a group may be only a fragment of its pathway. Arrows are two-way because the pipeline did not curate directions.

1. R07899 (MNXR17658_i), EC 2.3.1.16
   CoA + OPC4-3-ketoacyl-CoA <-> acetyl-CoA(4-) + jasmonoyl-CoA  (intracellular)
   Genes: BC5003
   KEGG R07899

2. R07902 (MNXR60559_i), EC 3.1.2.20, 3.2.1.-
   H2O + jasmonoyl-CoA <-> H(+) + CoA + (+)-7-iso-jasmonate  (intracellular)
   Genes: MetaCyc_GJEU_2038_MONOMER or MetaCyc_GJEU_5418_MONOMER
   KEGG R07902

3. R07895 (MNXR17654_i), EC 2.3.1.16
   CoA + OPC6-3-ketoacyl-CoA <-> acetyl-CoA(4-) + OPC4-CoA  (intracellular)
   Genes: BC5003
   KEGG R07895

4. R07891 (MNXR17650_i), EC 2.3.1.16
   CoA + OPC8-3-ketoacyl-CoA <-> acetyl-CoA(4-) + OPC6-CoA  (intracellular)
   Genes: BC5003
   KEGG R07891

5. R07897 (MNXR17656_i), EC 4.2.1.17, 4.2.1.74
   H2O + OPC4-trans-2-enoyl-CoA <-> OPC4-3-hydroxyacyl-CoA  (intracellular)
   Genes: MetaCyc_GJEU_898_MONOMER or MetaCyc_GJEU_2292_MONOMER or MetaCyc_GJEU_2487_MONOMER or MetaCyc_GJEU_4520_MONOMER or MetaCyc_GJEU_4998_MONOMER
   KEGG R07897

6. R07893 (MNXR17652_i), EC 4.2.1.17, 4.2.1.74
   H2O + OPC6-trans-2-enoyl-CoA <-> OPC6-3-hydroxyacyl-CoA  (intracellular)
   Genes: MetaCyc_GJEU_898_MONOMER or MetaCyc_GJEU_2292_MONOMER or MetaCyc_GJEU_2487_MONOMER or MetaCyc_GJEU_4520_MONOMER or MetaCyc_GJEU_4998_MONOMER
   KEGG R07893

7. R07889 (MNXR17648_i), EC 4.2.1.17, 4.2.1.74
   H2O + OPC8-trans-2-enoyl-CoA <-> OPC8-3-hydroxyacyl-CoA  (intracellular)
   Genes: MetaCyc_GJEU_898_MONOMER or MetaCyc_GJEU_2292_MONOMER or MetaCyc_GJEU_2487_MONOMER or MetaCyc_GJEU_4520_MONOMER or MetaCyc_GJEU_4998_MONOMER
   KEGG R07889